KBase model GCF_000968535.2: Reactions with no subsystem (part 2 of 2)
Organism: Methylotuvimicrobium alcaliphilum 20Z
221 reactions and 197 genes.

107. 8-methyl-decanoyl-ACP:malonyl-[acyl-carrier-protein] C-acyltransferase (decarboxylating), EC 2.3.1.0
   Malonyl-acyl-carrierprotein- + 8-methyl-decanoyl-ACP -> CO2 + ACP + 10-methyl-3-oxo-dodecanoyl-ACP  (cytosol)
   Genes: MEALZ_RS09950 and MEALZ_RS09970

108. 10-methyl-3-oxo-dodecanoyl-ACP:NADP+ oxidoreductase, EC 1.1.1.0
   NADPH + H+ + 10-methyl-3-oxo-dodecanoyl-ACP <-> NADP + 10-methyl-3-hydroxy-dodecanoyl-ACP  (cytosol)
   Genes: MEALZ_RS19240 and MEALZ_RS09960

109. 10-methyl-3-hydroxy-dodecanoyl-ACP hydro-lyase, EC 4.2.1.0
   10-methyl-3-hydroxy-dodecanoyl-ACP -> H2O + 10-methyl-trans-dodec-2-enoyl-ACP  (cytosol)

110. 10-methyl-trans-dodec-2-enoyl-ACP:NAD+ oxidoreductase (A-specific), EC 1.3.1.0
   NADH + H+ + 10-methyl-trans-dodec-2-enoyl-ACP -> NAD + 10-methyl-dodecanoyl-ACP  (cytosol)
   Genes: MEALZ_RS14860

111. 10-methyl-dodecanoyl-ACP:malonyl-[acyl-carrier-protein] C-acyltransferase (decarboxylating), EC 2.3.1.0
   Malonyl-acyl-carrierprotein- + 10-methyl-dodecanoyl-ACP -> CO2 + ACP + 12-methyl-3-oxo-tetra-decanoyl-ACP  (cytosol)
   Genes: MEALZ_RS09950 and MEALZ_RS09970

112. 12-methyl-3-oxo-tetra-decanoyl-ACP:NADP+ oxidoreductase, EC 1.1.1.0
   NADPH + H+ + 12-methyl-3-oxo-tetra-decanoyl-ACP <-> NADP + 12-methyl-3-hydroxy-tetra-decanoyl-ACP  (cytosol)
   Genes: MEALZ_RS19240 and MEALZ_RS09960

113. 12-methyl-3-hydroxy-tetra-decanoyl-ACP hydro-lyase, EC 4.2.1.0
   12-methyl-3-hydroxy-tetra-decanoyl-ACP -> H2O + 12-methyl-trans-tetra-dec-2-enoyl-ACP  (cytosol)

114. 12-methyl-trans-tetra-dec-2-enoyl-ACP:NAD+ oxidoreductase (A-specific), EC 1.3.1.0
   NADH + H+ + 12-methyl-trans-tetra-dec-2-enoyl-ACP -> NAD + 12-methyl-tetra-decanoyl-ACP  (cytosol)
   Genes: MEALZ_RS14860

115. 12-methyl-tetra-decanoyl-ACP:malonyl-[acyl-carrier-protein] C-acyltransferase (decarboxylating), EC 2.3.1.0
   Malonyl-acyl-carrierprotein- + 12-methyl-tetra-decanoyl-ACP -> CO2 + ACP + 14-methyl-3-oxo-hexa-decanoyl-ACP  (cytosol)
   Genes: MEALZ_RS09950 and MEALZ_RS09970

116. 14-methyl-3-oxo-hexa-decanoyl-ACP:NADP+ oxidoreductase, EC 1.1.1.0
   NADPH + H+ + 14-methyl-3-oxo-hexa-decanoyl-ACP <-> NADP + 14-methyl-3-hydroxy-hexa-decanoyl-ACP  (cytosol)
   Genes: MEALZ_RS19240 and MEALZ_RS09960

117. 14-methyl-3-hydroxy-hexa-decanoyl-ACP hydro-lyase, EC 4.2.1.0
   14-methyl-3-hydroxy-hexa-decanoyl-ACP -> H2O + 14-methyl-trans-hexa-dec-2-enoyl-ACP  (cytosol)

118. 14-methyl-trans-hexa-dec-2-enoyl-ACP:NAD+ oxidoreductase (A-specific), EC 1.3.1.0
   NADH + H+ + 14-methyl-trans-hexa-dec-2-enoyl-ACP -> NAD + 14-methyl-hexa-decanoyl-ACP  (cytosol)
   Genes: MEALZ_RS14860

119. anteisoheptadecanoyl-lipoteichoic acid synthesis (n=24), linked, N-acetylglucosamine substituted, EC 2.7.8.-
   24 UDP-N-acetylglucosamine + Anteisoheptadecanoyllipoteichoic acid (n=24), linked, unsubstituted <-> 24 UDP + Anteisoheptadecanoyllipoteichoic acid (n=24), linked, N-acetyl-D-glucosamine  (cytosol)
   Genes: MEALZ_RS00330

120. citrate hydroxymutase, EC 4.2.1.3
   Citrate <-> Isocitrate  (cytosol)
   Genes: MEALZ_RS01520 and MEALZ_RS14770

121. carbamate hydro-lyase, EC 4.2.1.104
   H2O + Cyanate -> Carbamate  (cytosol)
   Genes: MEALZ_RS06230

122. DNA replication
   -> DNA replication  (cytosol)
   Genes: MEALZ_RS03875 and MEALZ_RS15595 and MEALZ_RS15590 and MEALZ_RS09405 and MEALZ_RS11210 and MEALZ_RS15090 and MEALZ_RS18975 and MEALZ_RS00020 and MEALZ_RS03755 and MEALZ_RS00005 and MEALZ_RS00010 and MEALZ_RS07965 and MEALZ_RS07890 and MEALZ_RS00460 and MEALZ_RS12230 and MEALZ_RS11775 and MEALZ_RS06910 and MEALZ_RS16750 and MEALZ_RS16650 and MEALZ_RS15245 and MEALZ_RS20270 and MEALZ_RS09930 and MEALZ_RS00735

123. rxn12008, EC 2.5.1.-
   Isopentenyldiphosphate + all-trans-Heptaprenyl diphosphate -> PPi + H+ + Farnesylfarnesylgeraniol  (cytosol)
   Genes: MEALZ_RS17595

124. aminopeptidase, EC 3.4.13.18
   H2O + gly-asp-L <-> Glycine + L-Aspartate  (cytosol)
   Genes: MEALZ_RS14440 or MEALZ_RS03280 or MEALZ_RS19020

125. Gly-Phe aminopeptidase, EC 3.4.11.2
   H2O + Gly-Phe <-> Glycine + L-Phenylalanine  (cytosol)
   Genes: MEALZ_RS14440 or MEALZ_RS03280 or MEALZ_RS19020

126. aminopeptidase, EC 3.4.13.18
   H2O + L-alanylglycine <-> Glycine + L-Alanine  (cytosol)
   Genes: MEALZ_RS14440 or MEALZ_RS03280 or MEALZ_RS19020

127. Gly-Try aminopeptidase, EC 3.4.11.2
   H2O + Gly-Tyr <-> Glycine + L-Tyrosine  (cytosol)
   Genes: MEALZ_RS14440 or MEALZ_RS03280 or MEALZ_RS19020

128. aminopeptidase, EC 3.4.13.18
   H2O + Gly-Gln <-> Glycine + L-Glutamine  (cytosol)
   Genes: MEALZ_RS14440 or MEALZ_RS03280 or MEALZ_RS19020

129. Gly-Cys aminopeptidase, EC 3.4.11.2
   H2O + Gly-Cys <-> Glycine + L-Cysteine  (cytosol)
   Genes: MEALZ_RS14440 or MEALZ_RS03280 or MEALZ_RS19020

130. methionyl aminopeptidase
   H2O + gly-glu-L <-> L-Glutamate + Glycine  (cytosol)
   Genes: MEALZ_RS14440 or MEALZ_RS03280 or MEALZ_RS19020

131. 10-Formyltetrahydrofolate:L-glutamate ligase (ADP-forming), EC 6.3.2.12, 6.3.2.17
   ATP + L-Glutamate + 10-Formyltetrahydrofolate -> ADP + Phosphate + H+ + 10-Formyl-THF-L-glutamate  (cytosol)
   Genes: MEALZ_RS07255

132. methionyl aminopeptidase
   H2O + ala-L-glu-L <-> L-Glutamate + L-Alanine  (cytosol)
   Genes: MEALZ_RS14440 or MEALZ_RS03280 or MEALZ_RS19020

133. 4-Hydroxy-L-glutamate:2-oxoglutarate aminotransferase, EC 2.6.1.23
   2-Oxoglutarate + 4-Hydroxy-L-glutamate <-> L-Glutamate + 4-Hydroxy-2-oxoglutarate  (cytosol)
   Genes: MEALZ_RS07605 and MEALZ_RS13915 and MEALZ_RS04285

134. gamma-glutamyltranspeptidase family protein, EC 2.3.2.2
   L-Glutamate + H+ + L-3-Cyanoalanine -> H2O + CO2 + gamma-Glutamyl-3-aminopropiononitrile  (cytosol)
   Genes: MEALZ_RS14140 and MEALZ_RS10080 and MEALZ_RS11095

135. methionyl aminopeptidase
   H2O + ala-L-Thr-L <-> L-Alanine + L-Threonine  (cytosol)
   Genes: MEALZ_RS14440 or MEALZ_RS03280 or MEALZ_RS19020

136. aminopeptidase, EC 3.4.13.18
   H2O + Ala-Gln <-> L-Alanine + L-Glutamine  (cytosol)
   Genes: MEALZ_RS14440 or MEALZ_RS03280 or MEALZ_RS19020

137. aminopeptidase, EC 3.4.13.18
   H2O + ala-L-asp-L <-> L-Alanine + L-Aspartate  (cytosol)
   Genes: MEALZ_RS14440 or MEALZ_RS03280 or MEALZ_RS19020

138. aminopeptidase, EC 3.4.13.18
   H2O + Ala-His <-> L-Alanine + L-Histidine  (cytosol)
   Genes: MEALZ_RS14440 or MEALZ_RS03280 or MEALZ_RS19020

139. methionyl aminopeptidase
   H2O + H+ + met-L-ala-L <-> L-Alanine + L-Methionine  (cytosol)
   Genes: MEALZ_RS14440 or MEALZ_RS03280 or MEALZ_RS19020

140. aminopeptidase, EC 3.4.13.18
   H2O + Gly-Met <-> Glycine + L-Methionine  (cytosol)
   Genes: MEALZ_RS14440 or MEALZ_RS03280 or MEALZ_RS19020

141. Gly-Leu aminopeptidase, EC 3.4.11.2
   H2O + Gly-Leu <-> Glycine + L-Leucine  (cytosol)
   Genes: MEALZ_RS14440 or MEALZ_RS03280 or MEALZ_RS19020

142. methionyl aminopeptidase
   H2O + gly-asn-L <-> Glycine + L-Asparagine  (cytosol)
   Genes: MEALZ_RS14440 or MEALZ_RS03280 or MEALZ_RS19020

143. isopentadecanoyl-lipoteichoic acid synthesis (n=24), linked, glucose substituted, EC 2.4.1.52
   24 UDP-glucose + Isopentadecanoyllipoteichoic acid (n=24), linked, unsubstituted <-> 24 UDP + Isopentadecanoyllipoteichoic acid (n=24), linked, glucose substituted  (cytosol)
   Genes: MEALZ_RS13240 and MEALZ_RS18150

144. NAD kinase (dTTP), EC 2.7.1.23
   NAD + TTP <-> NADP + H+ + dTDP  (cytosol)
   Genes: MEALZ_RS09200

145. palmitoyl-lipoteichoic acid synthesis (n=24), linked, N-acetylglucosamine substituted, EC 2.7.8.-
   24 UDP-N-acetylglucosamine + Palmitoyllipoteichoic acid (n=24), linked, unsubstituted <-> 24 UDP + Palmitoyllipoteichoic acid (n=24), linked, N-acetyl-D-glucosamine  (cytosol)
   Genes: MEALZ_RS00330

146. methionyl aminopeptidase
   H2O + gly-pro-L -> Glycine + L-Proline  (cytosol)
   Genes: MEALZ_RS14440 or MEALZ_RS03280 or MEALZ_RS19020

147. (S)-2-methylbutanoyl-CoA:oxygen 2,3-oxidoreductase, EC 1.3.99.2
   O2 + 2 2-Methylbutyryl-CoA -> 2 H2O + 2 Tiglyl-CoA  (cytosol)
   Genes: MEALZ_RS16735 and MEALZ_RS02220 and MEALZ_RS01260

148. FACOAL150(anteiso), EC 6.2.1.3
   ATP + CoA + fa4 -> PPi + AMP + fa4coa  (cytosol)
   Genes: MEALZ_RS07445 and MEALZ_RS08145 and MEALZ_RS01265 and MEALZ_RS13745 and MEALZ_RS13195 and MEALZ_RS07440

149. pyruvate ferredoxin oxidoreductase, EC 1.2.7.1
   CO2 + Acetyl-CoA + H+ + Reducedferredoxin <-> CoA + Pyruvate + Oxidizedferredoxin  (cytosol)
   Genes: MEALZ_RS19325

150. 2-Acetolactate pyruvate-lyase (carboxylating), EC 2.2.1.6
   TPP + ALCTT <-> Pyruvate + 2-Hydroxyethyl-ThPP  (cytosol)
   Genes: MEALZ_RS16190 and MEALZ_RS16195

151. (S)-2-Aceto-2-hydroxybutanoate pyruvate-lyase (carboxylating), EC 2.2.1.6
   2-Oxobutyrate + 2-Hydroxyethyl-ThPP <-> TPP + 2-Aceto-2-hydroxybutanoate  (cytosol)
   Genes: MEALZ_RS16190 and MEALZ_RS16195

152. anteisopentadecanoyl-lipoteichoic acid synthesis (n=24), linked, N-acetylglucosamine substituted, EC 2.7.8.-
   24 UDP-N-acetylglucosamine + Anteisopentadecanoyllipoteichoic acid (n=24), linked, unsubstituted <-> 24 UDP + Anteisopentadecanoyllipoteichoic acid (n=24), linked, N-acetyl-D-glucosamine  (cytosol)
   Genes: MEALZ_RS00330

153. NCAIR synthetase and NCAIR mutase
   ATP + H2CO3 + AIR -> ADP + Phosphate + H+ + 5'-Phosphoribosyl-4-carboxy-5-aminoimidazole  (cytosol)
   Genes: MEALZ_RS06660 and MEALZ_RS06655

154. 14-methyl-trans-pentadec-2-enoyl-ACP:NAD+ oxidoreductase (A-specific), EC 1.3.1.0
   NADH + H+ + 14-methyl-trans-pentadec-2-enoyl-ACP -> NAD + 14-methyl-pentadecanoyl-ACP  (cytosol)
   Genes: MEALZ_RS14860

155. 4-amino-5-hydroxymethyl-2-methylpyrimidine synthetase
   H2O + AIR <-> 0.5 O2 + Phosphate + H+ + Glycolaldehyde + Toxopyrimidine  (cytosol)
   Genes: MEALZ_RS03195

156. Acetyl-CoA:carbon-dioxide ligase (ADP-forming), EC 6.4.1.2
   Acetyl-CoA + Carboxybiotin-carboxyl-carrier protein -> Malonyl-CoA + Holo-[carboxylase]  (cytosol)
   Genes: MEALZ_RS07250 and MEALZ_RS16950

157. 10-methyl-trans-undec-2-enoyl-ACP:NAD+ oxidoreductase (A-specific), EC 1.3.1.0
   NADH + H+ + 10-methyl-trans-undec-2-enoyl-ACP -> NAD + 10-methyl-undecanoyl-ACP  (cytosol)
   Genes: MEALZ_RS14860

158. 10-methyl-undecanoyl-ACP:malonyl-[acyl-carrier-protein] C-acyltransferase (decarboxylating), EC 2.3.1.0
   Malonyl-acyl-carrierprotein- + 10-methyl-undecanoyl-ACP -> CO2 + ACP + 12-methyl-3-oxo-tridecanoyl-ACP  (cytosol)
   Genes: MEALZ_RS09950 and MEALZ_RS09970

159. 12-methyl-3-oxo-tridecanoyl-ACP:NADP+ oxidoreductase, EC 1.1.1.0
   NADPH + H+ + 12-methyl-3-oxo-tridecanoyl-ACP <-> NADP + 12-methyl-3-hydroxy-tridecanoyl-ACP  (cytosol)
   Genes: MEALZ_RS19240 and MEALZ_RS09960

160. 6-methyl-trans-hept-2-enoyl-ACP:NAD+ oxidoreductase (A-specific), EC 1.3.1.0
   NADH + H+ + 6-methyl-trans-hept-2-enoyl-ACP -> NAD + 6-methyl-heptanoyl-ACP  (cytosol)
   Genes: MEALZ_RS14860

161. 6-methyl-heptanoyl-ACP:malonyl-[acyl-carrier-protein] C-acyltransferase (decarboxylating), EC 2.3.1.0
   Malonyl-acyl-carrierprotein- + 6-methyl-heptanoyl-ACP -> CO2 + ACP + 8-methyl-3-oxo-nonanoyl-ACP  (cytosol)
   Genes: MEALZ_RS09950 and MEALZ_RS09970

162. 8-methyl-3-oxo-nonanoyl-ACP:NADP+ oxidoreductase, EC 1.1.1.0
   NADPH + H+ + 8-methyl-3-oxo-nonanoyl-ACP <-> NADP + 8-methyl-3-hydroxy-nonanoyl-ACP  (cytosol)
   Genes: MEALZ_RS19240 and MEALZ_RS09960

163. guanylate kinase (GMP:dATP)
   H+ + dATP + GMP <-> GDP + dADP  (cytosol)
   Genes: MEALZ_RS01825

164. RNA transcription
   -> RNA transcription  (cytosol)
   Genes: MEALZ_RS04520 and MEALZ_RS00465 and MEALZ_RS19655 and MEALZ_RS19925 and MEALZ_RS16405 and MEALZ_RS03665 and MEALZ_RS02125 and MEALZ_RS16400 and MEALZ_RS12680 and MEALZ_RS02805 and MEALZ_RS16255 and MEALZ_RS00505 and MEALZ_RS02250

165. anteisoheptadecanoyl-lipoteichoic acid synthesis (n=24), linked, glucose substituted, EC 2.4.1.52
   24 UDP-glucose + Anteisoheptadecanoyllipoteichoic acid (n=24), linked, unsubstituted <-> 24 UDP + Anteisoheptadecanoyllipoteichoic acid (n=24), linked, glucose substituted  (cytosol)
   Genes: MEALZ_RS13240 and MEALZ_RS18150

166. Ferrocytochrome-c:oxygen oxidoreductase, EC 1.7.2.1, 1.9.3.1
   O2 + 4 H+ + 4 Cytochrome c2+ <-> 2 H2O + 4 Cytochrome c3+  (cytosol)
   Genes: (MEALZ_RS11345 and MEALZ_RS05715) or (MEALZ_RS11340 and MEALZ_RS05720) or (MEALZ_RS11330 and MEALZ_RS05720)

167. aminopeptidase, EC 3.4.13.18
   H2O + Ala-Leu -> L-Alanine + L-Leucine  (cytosol)
   Genes: MEALZ_RS14440 or MEALZ_RS03280 or MEALZ_RS19020

168. myristoyl-lipoteichoic acid synthesis (n=24), linked, glucose substituted, EC 2.4.1.52
   24 UDP-glucose + Myristoyllipoteichoic acid (n=24), linked, unsubstituted <-> 24 UDP + Myristoyllipoteichoic acid (n=24), linked, glucose substituted  (cytosol)
   Genes: MEALZ_RS18150 and MEALZ_RS13240

169. FACOAL170(anteiso), EC 6.2.1.3
   ATP + CoA + fa12 -> PPi + AMP + fa12coa  (cytosol)
   Genes: MEALZ_RS07445 and MEALZ_RS08145 and MEALZ_RS01265 and MEALZ_RS13745 and MEALZ_RS13195 and MEALZ_RS07440

170. 2-octaprenyl-6-methoxyphenol hydroxylase
   O2 + 2-Octaprenyl-6-methoxyphenol -> H2O + 2-Octaprenyl-6-methoxy-1,4-benzoquinone  (cytosol)
   Genes: MEALZ_RS16085

171. Protein biosynthesis
   -> Protein biosynthesis  (cytosol)
   Genes: MEALZ_RS19685 and MEALZ_RS16330 and MEALZ_RS11920 and MEALZ_RS13835 and MEALZ_RS04350 and MEALZ_RS03670 and MEALZ_RS16360 and MEALZ_RS16320 and MEALZ_RS16355 and MEALZ_RS00450 and MEALZ_RS04325 and MEALZ_RS03430 and MEALZ_RS14435 and MEALZ_RS07125 and MEALZ_RS16410 and MEALZ_RS16270 and MEALZ_RS16335 and MEALZ_RS16640 and MEALZ_RS16365 and MEALZ_RS16345 and MEALZ_RS16280 and MEALZ_RS16350 and MEALZ_RS19050 and MEALZ_RS16420 and MEALZ_RS16415 and MEALZ_RS00740 and MEALZ_RS16775 and MEALZ_RS16805 and MEALZ_RS17570 and MEALZ_RS03435 and MEALZ_RS16540 and MEALZ_RS17560 and MEALZ_RS16295 and MEALZ_RS16310 and MEALZ_RS16525 and MEALZ_RS02475 and MEALZ_RS10975 and MEALZ_RS17590 and MEALZ_RS04345 and MEALZ_RS08100 and MEALZ_RS05555 and MEALZ_RS04540 and MEALZ_RS16290 and MEALZ_RS03655 and MEALZ_RS08110 and MEALZ_RS04985 and MEALZ_RS16390 and MEALZ_RS16375 and MEALZ_RS16285 and MEALZ_RS17585 and MEALZ_RS16265 and MEALZ_RS16325 and MEALZ_RS16315 and MEALZ_RS19045 and MEALZ_RS16305 and MEALZ_RS16260 and MEALZ_RS16800 and MEALZ_RS16340 and MEALZ_RS08095 and MEALZ_RS16395 and MEALZ_RS16535 and MEALZ_RS04340 and MEALZ_RS16300 and MEALZ_RS02710 and MEALZ_RS03290 and MEALZ_RS17105 and MEALZ_RS16370 and MEALZ_RS09875 and MEALZ_RS16250 and MEALZ_RS04335

172. Poly(glycerol-phosphate) alpha-glucosyltransferase, EC 2.4.1.52
   45 UDP-glucose + Prenol-45n teichoic acid <-> 45 UDP + Prenol-45n teichoic acid-glucose substituted  (cytosol)
   Genes: MEALZ_RS13240 and MEALZ_RS18150

173. anteisopentadecanoyl-lipoteichoic acid synthesis (n=24), linked, glucose substituted, EC 2.4.1.52
   24 UDP-glucose + Anteisopentadecanoyllipoteichoic acid (n=24), linked, unsubstituted <-> 24 UDP + Anteisopentadecanoyllipoteichoic acid (n=24), linked, glucose substituted  (cytosol)
   Genes: MEALZ_RS18150 and MEALZ_RS13240

174. ATP:D-fructose 6-phosphotransferase, EC 2.7.1.1, 2.7.1.4
   ATP + D-Fructose <-> ADP + H+ + D-fructose-6-phosphate  (cytosol)
   Genes: MEALZ_RS02995

175. diphosphate:D-fructose-6-phosphate 1-phosphotransferase, EC 2.7.1.90
   PPi + D-fructose-6-phosphate <-> Phosphate + H+ + D-fructose-1,6-bisphosphate  (cytosol)
   Genes: MEALZ_RS16115

176. D-glucose-6-phosphate aldose-ketose-isomerase, EC 5.3.1.9
   D-glucose-6-phosphate <-> D-fructose-6-phosphate  (cytosol)
   Genes: MEALZ_RS00530

177. 2-Acetolactate methylmutase, EC 5.4.99.3
   ALCTT <-> 2-Oxo-3-hydroxyisovalerate  (cytosol)
   Genes: MEALZ_RS16185

178. 3-Oxooctodecanoyl-ACP:malonyl-[acyl-carrier-protein] C-acyltransferase (decarboxylating), EC 2.3.1.0
   hexadecanoyl-acp + Malonyl-acyl-carrierprotein- -> CO2 + ACP + 3-Oxooctodecanoyl-ACP  (cytosol)
   Genes: MEALZ_RS09950 and MEALZ_RS09970

179. 3-Hydroxyoctodecanoyl-ACP:NADP+ oxidoreductase, EC 1.1.1.0
   NADPH + H+ + 3-Oxooctodecanoyl-ACP <-> NADP + 3-Hydroxyoctodecanoyl-ACP  (cytosol)
   Genes: MEALZ_RS19240 and MEALZ_RS09960

180. isopentadecanoyl-lipoteichoic acid synthesis (n=24), linked, N-acetylglucosamine substituted, EC 2.7.8.-
   24 UDP-N-acetylglucosamine + Isopentadecanoyllipoteichoic acid (n=24), linked, unsubstituted <-> 24 UDP + Isopentadecanoyllipoteichoic acid (n=24), linked, N-acetyl-D-glucosamine  (cytosol)
   Genes: MEALZ_RS00330

181. rxn04132
   H2O + 5-Hydroxyisourate -> CO2 + H+ + (R)-Allantoin  (cytosol)

182. isoheptadecanoyl-lipoteichoic acid synthesis (n=24), linked, N-acetylglucosamine substituted, EC 2.7.8.-
   24 UDP-N-acetylglucosamine + Isoheptadecanoyllipoteichoic acid (n=24), linked, unsubstituted <-> 24 UDP + Isoheptadecanoyllipoteichoic acid (n=24), linked, N-acetyl-D-glucosamine  (cytosol)
   Genes: MEALZ_RS00330

183. FACOAL140(ISO), EC 6.2.1.3
   ATP + CoA + fa1 -> PPi + AMP + fa1coa  (cytosol)
   Genes: MEALZ_RS07445 and MEALZ_RS08145 and MEALZ_RS01265 and MEALZ_RS13745 and MEALZ_RS13195 and MEALZ_RS07440

184. isotetradecanoyl-lipoteichoic acid synthesis (n=24), linked, glucose substituted, EC 2.4.1.52
   24 UDP-glucose + Isotetradecanoyllipoteichoic acid (n=24), linked, unsubstituted <-> 24 UDP + Isotetradecanoyllipoteichoic acid (n=24), linked, glucose substituted  (cytosol)
   Genes: MEALZ_RS18150 and MEALZ_RS13240

185. malonate carboxy-lyase (biotin-independent/biotin-dependent), EC 4.1.1.88, 4.1.1.89
   H+ + Malonate -> CO2 + Acetate  (cytosol)
   Genes: MEALZ_RS11870

186. 4-methyl-trans-pent-2-enoyl-ACP:NAD+ oxidoreductase (A-specific), EC 1.3.1.0
   NADH + H+ + 4-methyl-trans-pent-2-enoyl-ACP -> NAD + 4-methyl-pentanoyl-ACP  (cytosol)
   Genes: MEALZ_RS14860

187. 4-methyl-pentanoyl-ACP:malonyl-[acyl-carrier-protein] C-acyltransferase (decarboxylating), EC 2.3.1.0
   Malonyl-acyl-carrierprotein- + 4-methyl-pentanoyl-ACP -> CO2 + ACP + 6-methyl-3-oxo-heptanoyl-ACP  (cytosol)
   Genes: MEALZ_RS09950 and MEALZ_RS09970

188. 6-methyl-3-oxo-heptanoyl-ACP:NADP+ oxidoreductase, EC 1.1.1.0
   NADPH + H+ + 6-methyl-3-oxo-heptanoyl-ACP <-> NADP + 6-methyl-3-hydroxy-heptanoyl-ACP  (cytosol)
   Genes: MEALZ_RS19240 and MEALZ_RS09960

189. 12-methyl-trans-tridec-2-enoyl-ACP:NAD+ oxidoreductase (A-specific), EC 1.3.1.0
   NADH + H+ + 12-methyl-trans-tridec-2-enoyl-ACP -> NAD + 12-methyl-tridecanoyl-ACP  (cytosol)
   Genes: MEALZ_RS14860

190. 12-methyl-tridecanoyl-ACP:malonyl-[acyl-carrier-protein] C-acyltransferase (decarboxylating), EC 2.3.1.0
   Malonyl-acyl-carrierprotein- + 12-methyl-tridecanoyl-ACP -> CO2 + ACP + 14-methyl-3-oxo-pentadecanoyl-ACP  (cytosol)
   Genes: MEALZ_RS09950 and MEALZ_RS09970

191. 14-methyl-3-oxo-pentadecanoyl-ACP:NADP+ oxidoreductase, EC 1.1.1.0
   NADPH + H+ + 14-methyl-3-oxo-pentadecanoyl-ACP <-> NADP + 14-methyl-3-hydroxy-pentadecanoyl-ACP  (cytosol)
   Genes: MEALZ_RS19240 and MEALZ_RS09960

192. Glycerone phosphate phosphohydrolase (alkaline optimum), EC 3.1.3.1, 3.1.3.2
   H2O + Glycerone-phosphate -> Phosphate + Glycerone  (cytosol)
   Genes: MEALZ_RS17495 and MEALZ_RS01130 and MEALZ_RS04710

193. glycerol-3-phosphate: acyl-coa acyltransferase (16:0), EC 2.3.1.15
   H+ + Glycerol-3-phosphate + Palmitoyl-CoA -> CoA + 1-hexadecanoyl-sn-glycerol 3-phosphate  (cytosol)
   Genes: MEALZ_RS00440 and MEALZ_RS09975

194. palmitoyl-1-acylglycerol-3-phosphate O-acyltransferase, EC 2.3.1.51
   Palmitoyl-CoA + 1-hexadecanoyl-sn-glycerol 3-phosphate -> CoA + 1,2-dihexadecanoyl-sn-glycerol 3-phosphate  (cytosol)
   Genes: MEALZ_RS03440 and MEALZ_RS10815

195. 4a-hydroxytetrahydrobiopterin hydro-lyase, EC 4.2.1.96
   4a-Hydroxytetrahydrobiopterin <-> H2O + Dihydrobiopterin  (cytosol)
   Genes: MEALZ_RS08990

196. FACOAL170(ISO), EC 6.2.1.3
   ATP + CoA + fa11 -> PPi + AMP + fa11coa  (cytosol)
   Genes: MEALZ_RS07445 and MEALZ_RS08145 and MEALZ_RS01265 and MEALZ_RS13745 and MEALZ_RS13195 and MEALZ_RS07440

197. isohexadecanoyl-lipoteichoic acid synthesis (n=24), linked, glucose substituted, EC 2.4.1.52
   24 UDP-glucose + Isohexadecanoyllipoteichoic acid (n=24), linked, unsubstituted <-> 24 UDP + Isohexadecanoyllipoteichoic acid (n=24), linked, glucose substituted  (cytosol)
   Genes: MEALZ_RS13240 and MEALZ_RS18150

198. isoheptadecanoyl-lipoteichoic acid synthesis (n=24), linked, glucose substituted, EC 2.4.1.52
   24 UDP-glucose + Isoheptadecanoyllipoteichoic acid (n=24), linked, unsubstituted <-> 24 UDP + Isoheptadecanoyllipoteichoic acid (n=24), linked, glucose substituted  (cytosol)
   Genes: MEALZ_RS13240 and MEALZ_RS18150

199. stearoyl-lipoteichoic acid synthesis (n=24), linked, N-acetylglucosamine substituted, EC 2.7.8.-
   24 UDP-N-acetylglucosamine + Stearoyllipoteichoic acid (n=24), linked, unsubstituted <-> 24 UDP + Stearoyllipoteichoic acid (n=24), linked, N-acetyl-D-glucosamine  (cytosol)
   Genes: MEALZ_RS00330

200. FACOAL150(ISO), EC 6.2.1.3
   ATP + CoA + fa3 -> PPi + AMP + fa3coa  (cytosol)
   Genes: MEALZ_RS07445 and MEALZ_RS08145 and MEALZ_RS01265 and MEALZ_RS13745 and MEALZ_RS13195 and MEALZ_RS07440

201. Dihydrolipoamide:NAD+ oxidoreductase, EC 1.8.1.4
   NAD + Dihydrolipoamide <-> NADH + H+ + Lipoamide  (cytosol)
   Genes: MEALZ_RS07695 or MEALZ_RS06625

202. isohexadecanoyl-lipoteichoic acid synthesis (n=24), linked, N-acetylglucosamine substituted, EC 2.7.8.-
   24 UDP-N-acetylglucosamine + Isohexadecanoyllipoteichoic acid (n=24), linked, unsubstituted <-> 24 UDP + Isohexadecanoyllipoteichoic acid (n=24), linked, N-acetyl-D-glucosamine  (cytosol)
   Genes: MEALZ_RS00330

203. Formylmethanofuran:(NAD) oxidoreductase, EC 1.2.99.5
   H2O + NAD + Formylmethanofuran -> NADH + CO2 + Methanofuran  (cytosol)
   Genes: MEALZ_RS04010 and MEALZ_RS06190 and MEALZ_RS06160 and MEALZ_RS06155

204. 8-methyl-trans-non-2-enoyl-ACP:NAD+ oxidoreductase (A-specific), EC 1.3.1.0
   NADH + H+ + 8-methyl-trans-non-2-enoyl-ACP -> NAD + 8-methyl-nonanoyl-ACP  (cytosol)
   Genes: MEALZ_RS14860

205. 8-methyl-nonanoyl-ACP:malonyl-[acyl-carrier-protein] C-acyltransferase (decarboxylating), EC 2.3.1.0
   Malonyl-acyl-carrierprotein- + 8-methyl-nonanoyl-ACP -> CO2 + ACP + 10-methyl-3-oxo-undecanoyl-ACP  (cytosol)
   Genes: MEALZ_RS09950 and MEALZ_RS09970

206. 10-methyl-3-oxo-undecanoyl-ACP:NADP+ oxidoreductase, EC 1.1.1.0
   NADPH + H+ + 10-methyl-3-oxo-undecanoyl-ACP <-> NADP + 10-methyl-3-hydroxy-undecanoyl-ACP  (cytosol)
   Genes: MEALZ_RS19240 and MEALZ_RS09960

207. 1,4-alpha-glucan-branching enzyme
   Phosphate + Glycogen <-> Glucose-1-phosphate + glycogen(n-1)  (cytosol)
   Genes: MEALZ_RS12435 and MEALZ_RS02120 and MEALZ_RS19635 and MEALZ_RS05470

208. rxn00847, EC 1.1.99.8
   Pyrroloquinoline-quinone + Methanol -> Formaldehyde + PQQH2  (cytosol)
   Genes: MEALZ_RS16880 and MEALZ_RS17125

209. rxn04133
   H2O + 5-Hydroxyisourate -> CO2 + H+ + Allantoin  (cytosol)

210. stearoyl-lipoteichoic acid synthesis (n=24), linked, glucose substituted, EC 2.4.1.52
   24 UDP-glucose + Stearoyllipoteichoic acid (n=24), linked, unsubstituted <-> 24 UDP + Stearoyllipoteichoic acid (n=24), linked, glucose substituted  (cytosol)
   Genes: MEALZ_RS13240 and MEALZ_RS18150

211. myristoyl-lipoteichoic acid synthesis (n=24), linked, N-acetylglucosamine substituted, EC 2.7.8.-
   24 UDP-N-acetylglucosamine + Myristoyllipoteichoic acid (n=24), linked, unsubstituted <-> 24 UDP + Myristoyllipoteichoic acid (n=24), linked, N-acetyl-D-glucosamine  (cytosol)
   Genes: MEALZ_RS00330

212. protein-dithiol:NADP+ oxidoreductase, EC 1.8.1.8
   NADP + Protein dithiol <-> NADPH + H+ + Protein disulfide  (cytosol)
   Genes: MEALZ_RS11230 and MEALZ_RS04000

213. trans-Octodec-2-enoyl-ACP:NAD+ oxidoreductase (A-specific), EC 1.3.1.0
   NADH + H+ + trans-Octodec-2-enoyl-ACP -> NAD + Octodecanoyl-ACP  (cytosol)
   Genes: MEALZ_RS14860

214. 2-Methylpropanoyl-CoA:oxygen 2,3-oxidoreductase, EC 1.3.99.2
   O2 + 2 Isobutyryl-CoA -> 2 H2O + 2 Methacrylyl-CoA  (cytosol)
   Genes: MEALZ_RS16735 and MEALZ_RS02220 and MEALZ_RS01260

215. isotetradecanoyl-lipoteichoic acid synthesis (n=24), linked, N-acetylglucosamine substituted, EC 2.7.8.-
   24 UDP-N-acetylglucosamine + Isotetradecanoyllipoteichoic acid (n=24), linked, unsubstituted <-> 24 UDP + Isotetradecanoyllipoteichoic acid (n=24), linked, N-acetyl-D-glucosamine  (cytosol)
   Genes: MEALZ_RS00330

216. Adenosine 3',5'-bisphosphate 3'-phosphohydrolase, EC 3.1.3.7
   H2O + Adenosine 3-5-bisphosphate -> Phosphate + AMP  (cytosol)

217. menaquinone biosynthesis protein-related, EC 2.5.1.64, 4.1.1.71, 4.1.3.-
   2-Oxoglutarate + H+ + Isochorismate -> CO2 + Pyruvate + SHCHC  (cytosol)

218. 4-hydroxy-benzyl-alcohol dehydrogenase
   NAD + 4-Hydroxy-benzylalcohol -> NADH + H+ + p-Hydroxybenzaldehyde  (cytosol)

219. stearoyl-cardiolipin synthase
   2 Phosphatidylglycerol dioctadecanoyl -> Glycerol + Stearoylcardiolipin (B. subtilis)  (cytosol)

220. peptide-methionine:thioredoxin-disulfide S-oxidoreductase, EC 1.8.4.12
   H2O + trdox + Peptide-L-methionine <-> trdrd + Peptide-L-methionine (R)-S-oxide  (cytosol)
   Genes: MEALZ_RS12995

221. hydrogen peroxide reductase (thioredoxin), EC 1.11.1.-
   H2O2 + trdrd -> 2 H2O + trdox  (cytosol)
   Genes: MEALZ_RS19435 and MEALZ_RS05910 and MEALZ_RS11235